Fatty acid synthesis in Streptococcus mutans S1B
Subsystem of AGORA2 Streptococcus mutans S1B, a genome-scale metabolic model of Streptococcus mutans S1B, version 2.01. It holds 116 reactions and 9 genes.

1. 10-methyl-undecanoyl-ACPmalonyl-[acyl-carrier-protein] C-acyltransferase (decarboxylating) (3OAS10M11), EC 2.3.1.41
   10-methyl-undecanoyl-ACP + proton + Malonyl-[acyl-carrier protein] -> 12-methyl-3-oxo-tridecanoyl-ACP + acyl carrier protein + Carbon dioxide  (cytosol)
   Genes: SMU102_RS08660 and (SMU102_RS08685 or SMU102_RS09605)

2. 12-methyl-3-oxo-tridecanoyl-ACPNADP+ oxidoreductase (3OAR12M13), EC 1.1.1.100
   12-methyl-3-oxo-tridecanoyl-ACP + proton + Nicotinamide adenine dinucleotide phosphate - reduced <-> 12-methyl-3-hydroxy-tridecanoyl-ACP + Nicotinamide adenine dinucleotide phosphate  (cytosol)
   Genes: SMU102_RS09595 or SMU102_RS08680

3. 12-methyl-tridecanoyl-ACPmalonyl-[acyl-carrier-protein] C-acyltransferase (decarboxylating) (3OAS12M13), EC 2.3.1.41
   12-methyl-tridecanoyl-ACP + proton + Malonyl-[acyl-carrier protein] -> 14-methyl-3-oxo-pentadecanoyl-ACP + acyl carrier protein + Carbon dioxide  (cytosol)
   Genes: (SMU102_RS09605 or SMU102_RS08685) and SMU102_RS08660

4. 14-methyl-3-oxo-pentadecanoyl-ACPNADP+ oxidoreductase (3OAR14M15), EC 1.1.1.100
   14-methyl-3-oxo-pentadecanoyl-ACP + proton + Nicotinamide adenine dinucleotide phosphate - reduced <-> 14-methyl-3-hydroxy-pentadecanoyl-ACP + Nicotinamide adenine dinucleotide phosphate  (cytosol)
   Genes: SMU102_RS09595 or SMU102_RS08680

5. 2-methylpropionyl-ACPmalonyl-[acyl-carrier-protein] C-acyltransferase (decarboxylating) (3OAS2M3), EC 2.3.1.41
   2-methylpropionyl-ACP,isobutyryl-ACP + proton + Malonyl-[acyl-carrier protein] -> 4-methyl-3-oxo-pentanoyl-ACP + acyl carrier protein + Carbon dioxide  (cytosol)
   Genes: (SMU102_RS08685 or SMU102_RS09605) and SMU102_RS08660

6. 4-methyl-3-oxo-pentanoyl-ACPNADP+ oxidoreductase (3OAR4M5), EC 1.1.1.100
   4-methyl-3-oxo-pentanoyl-ACP + proton + Nicotinamide adenine dinucleotide phosphate - reduced <-> 4-methyl-3-hydroxy-pentanoyl-ACP + Nicotinamide adenine dinucleotide phosphate  (cytosol)
   Genes: SMU102_RS09595 or SMU102_RS08680

7. 3-methylbutanoyl-ACPmalonyl-[acyl-carrier-protein] C-acyltransferase (decarboxylating) (3OAS3M4), EC 2.3.1.41
   3-methylbutanoyl-ACP,isovaleryl-ACP + proton + Malonyl-[acyl-carrier protein] -> 5-methyl-3-oxo-hexanoyl-ACP + acyl carrier protein + Carbon dioxide  (cytosol)
   Genes: (SMU102_RS08685 or SMU102_RS09605) and SMU102_RS08660

8. 5-methyl-3-oxo-hexanoyl-ACPNADP+ oxidoreductase (3OAR5M6), EC 1.1.1.100
   5-methyl-3-oxo-hexanoyl-ACP + proton + Nicotinamide adenine dinucleotide phosphate - reduced <-> 5-methyl-3-hydroxy-hexanoyl-ACP + Nicotinamide adenine dinucleotide phosphate  (cytosol)
   Genes: SMU102_RS09595 or SMU102_RS08680

9. 5-methyl-3-hydroxy-hexanoyl-ACP hydro-lyase (3HAD5M6), EC 4.2.1.59
   5-methyl-3-hydroxy-hexanoyl-ACP -> 5-methyl-trans-hex-2-enoyl-ACP + Water  (cytosol)

10. 5mthex2eACP[c][e]:nad[c]P+ oxidoreductase (A-specific) (EAR5M6), EC 1.3.1.10
   5-methyl-trans-hex-2-enoyl-ACP + proton + Nicotinamide adenine dinucleotide phosphate - reduced -> 5-methyl-hexanoyl-ACP + Nicotinamide adenine dinucleotide phosphate  (cytosol)

11. 5-methyl-hexanoyl-ACPmalonyl-[acyl-carrier-protein] C-acyltransferase (decarboxylating) (3OAS5M6), EC 2.3.1.41
   5-methyl-hexanoyl-ACP + proton + Malonyl-[acyl-carrier protein] -> 7-methyl-3-oxo-octanoyl-ACP + acyl carrier protein + Carbon dioxide  (cytosol)
   Genes: (SMU102_RS08685 or SMU102_RS09605) and SMU102_RS08660

12. 7-methyl-3-oxo-octanoyl-ACPNADP+ oxidoreductase (3OAR7M8), EC 1.1.1.100
   7-methyl-3-oxo-octanoyl-ACP + proton + Nicotinamide adenine dinucleotide phosphate - reduced <-> 7-methyl-3-hydroxy-octanoyl-ACP + Nicotinamide adenine dinucleotide phosphate  (cytosol)
   Genes: SMU102_RS09595 or SMU102_RS08680

13. 7-methyl-3-hydroxy-octanoyl-ACP hydro-lyase (3HAD7M8), EC 4.2.1.59
   7-methyl-3-hydroxy-octanoyl-ACP -> 7-methyl-trans-oct-2-enoyl-ACP + Water  (cytosol)

14. 7mtoct2eACP[c][e]:nad[c]P+ oxidoreductase (A-specific) (EAR7M8), EC 1.3.1.10
   7-methyl-trans-oct-2-enoyl-ACP + proton + Nicotinamide adenine dinucleotide phosphate - reduced -> 7-methyl-octanoyl-ACP + Nicotinamide adenine dinucleotide phosphate  (cytosol)

15. 7-methyl-octanoyl-ACPmalonyl-[acyl-carrier-protein] C-acyltransferase (decarboxylating) (3OAS7M8), EC 2.3.1.41
   7-methyl-octanoyl-ACP + proton + Malonyl-[acyl-carrier protein] -> 9-methyl-3-oxo-decanoyl-ACP + acyl carrier protein + Carbon dioxide  (cytosol)
   Genes: (SMU102_RS09605 or SMU102_RS08685) and SMU102_RS08660

16. 9-methyl-3-oxo-decanoyl-ACPNADP+ oxidoreductase (3OAR9M10), EC 1.1.1.100
   9-methyl-3-oxo-decanoyl-ACP + proton + Nicotinamide adenine dinucleotide phosphate - reduced <-> 9-methyl-3-hydroxy-decanoyl-ACP + Nicotinamide adenine dinucleotide phosphate  (cytosol)
   Genes: SMU102_RS08680 or SMU102_RS09595

17. 9-methyl-3-hydroxy-decanoyl-ACP hydro-lyase (3HAD9M10), EC 4.2.1.59
   9-methyl-3-hydroxy-decanoyl-ACP -> 9-methyl-trans-dec-2-enoyl-ACP + Water  (cytosol)

18. 9mtdec2eACP[c][e]:nad[c]P+ oxidoreductase (A-specific (EAR9M10), EC 1.3.1.10
   9-methyl-trans-dec-2-enoyl-ACP + proton + Nicotinamide adenine dinucleotide phosphate - reduced -> 9-methyl-decanoyl-ACP + Nicotinamide adenine dinucleotide phosphate  (cytosol)

19. 9-methyl-decanoyl-ACPmalonyl-[acyl-carrier-protein] C-acyltransferase (decarboxylating) (3OAS9M10), EC 2.3.1.41
   9-methyl-decanoyl-ACP + proton + Malonyl-[acyl-carrier protein] -> 11-methyl-3-oxo-dodecanoyl-ACP + acyl carrier protein + Carbon dioxide  (cytosol)
   Genes: SMU102_RS08660 and (SMU102_RS08685 or SMU102_RS09605)

20. 11-methyl-3-oxo-dodecanoyl-ACPNADP+ oxidoreductase (3OAR11M12), EC 1.1.1.100
   11-methyl-3-oxo-dodecanoyl-ACP + proton + Nicotinamide adenine dinucleotide phosphate - reduced <-> 11-methyl-3-hydroxy-dodecanoyl-ACP + Nicotinamide adenine dinucleotide phosphate  (cytosol)
   Genes: SMU102_RS08680 or SMU102_RS09595

21. 11-methyl-3-hydroxy-dodecanoyl-ACP hydro-lyase (3HAD11M12), EC 4.2.1.59
   11-methyl-3-hydroxy-dodecanoyl-ACP -> 11-methyl-trans-dodec-2-enoyl-ACP + Water  (cytosol)

22. 11mtddec2eACP[c][e]:nad[c]P+ oxidoreductase (A-specific) (EAR11M12), EC 1.3.1.10
   11-methyl-trans-dodec-2-enoyl-ACP + proton + Nicotinamide adenine dinucleotide phosphate - reduced -> 11-methyl-dodecanoyl-ACP + Nicotinamide adenine dinucleotide phosphate  (cytosol)

23. 11-methyl-dodecanoyl-ACPmalonyl-[acyl-carrier-protein] C-acyltransferase (decarboxylating) (3OAS11M12), EC 2.3.1.41
   11-methyl-dodecanoyl-ACP + proton + Malonyl-[acyl-carrier protein] -> 13-methyl-3-oxo-tetra-decanoyl-ACP + acyl carrier protein + Carbon dioxide  (cytosol)
   Genes: SMU102_RS08660 and (SMU102_RS09605 or SMU102_RS08685)

24. 13-methyl-3-oxo-tetra-decanoyl-ACPNADP+ oxidoreductase (3OAR13M14), EC 1.1.1.100
   13-methyl-3-oxo-tetra-decanoyl-ACP + proton + Nicotinamide adenine dinucleotide phosphate - reduced <-> 13-methyl-3-hydroxy-tetra-decanoyl-ACP + Nicotinamide adenine dinucleotide phosphate  (cytosol)
   Genes: SMU102_RS08680 or SMU102_RS09595

25. 13-methyl-3-hydroxy-tetra-decanoyl-ACP hydro-lyase (3HAD13M14), EC 4.2.1.59
   13-methyl-3-hydroxy-tetra-decanoyl-ACP -> 13-methyl-trans-tetra-dec-2-enoyl-ACP + Water  (cytosol)

26. 13mtmrs2eACP[c][e]:nad[c]P+ oxidoreductase (A-specific) (EAR13M14), EC 1.3.1.10
   13-methyl-trans-tetra-dec-2-enoyl-ACP + proton + Nicotinamide adenine dinucleotide phosphate - reduced -> 13-methyl-tetra-decanoyl-ACP + Nicotinamide adenine dinucleotide phosphate  (cytosol)

27. 13-methyl-tetra-decanoyl-ACPmalonyl-[acyl-carrier-protein] C-acyltransferase (decarboxylating) (3OAS13M14), EC 2.3.1.41
   13-methyl-tetra-decanoyl-ACP + proton + Malonyl-[acyl-carrier protein] -> 15-methyl-3-oxo-hexa-decanoyl-ACP + acyl carrier protein + Carbon dioxide  (cytosol)
   Genes: SMU102_RS08660 and (SMU102_RS08685 or SMU102_RS09605)

28. 15-methyl-3-oxo-hexa-decanoyl-ACPNADP+ oxidoreductase (3OAR15M16), EC 1.1.1.100
   15-methyl-3-oxo-hexa-decanoyl-ACP + proton + Nicotinamide adenine dinucleotide phosphate - reduced <-> 15-methyl-3-hydroxy-hexa-decanoyl-ACP + Nicotinamide adenine dinucleotide phosphate  (cytosol)
   Genes: SMU102_RS09595 or SMU102_RS08680

29. 15-methyl-3-hydroxy-hexa-decanoyl-ACP hydro-lyase (3HAD15M16), EC 4.2.1.59
   15-methyl-3-hydroxy-hexa-decanoyl-ACP -> 15-methyl-trans-hexa-dec-2-enoyl-ACP + Water  (cytosol)

30. 15mtpalm2eACP[c][e]:nad[c]P+ oxidoreductase (A-specific) (EAR15M16), EC 1.3.1.10
   15-methyl-trans-hexa-dec-2-enoyl-ACP + proton + Nicotinamide adenine dinucleotide phosphate - reduced -> 15-methyl-hexa-decanoyl-ACP + Nicotinamide adenine dinucleotide phosphate  (cytosol)

31. 4-methyl-3-oxo-hexanoyl-ACPmalonyl-[acyl-carrier-protein] C-acyltransferase (decarboxylating) (3OAS4M3O6), EC 2.3.1.41
   2-methylbutanoyl-ACP,2-methylbutyryl-ACP + proton + Malonyl-[acyl-carrier protein] -> 4-methyl-3-oxo-hexanoyl-ACP + acyl carrier protein + Carbon dioxide  (cytosol)
   Genes: SMU102_RS08660 and (SMU102_RS09605 or SMU102_RS08685)

32. 4-methyl-3-oxo-hexanoyl-ACPNADP+ oxidoreductase (3OAR4M6), EC 1.1.1.100
   4-methyl-3-oxo-hexanoyl-ACP + proton + Nicotinamide adenine dinucleotide phosphate - reduced <-> 4-methyl-3-hydroxy-hexanoyl-ACP + Nicotinamide adenine dinucleotide phosphate  (cytosol)
   Genes: SMU102_RS08680 or SMU102_RS09595

33. 4-methyl-3-hydroxy-hexanoyl-ACP hydro-lyase (3HAD4M6), EC 4.2.1.59
   4-methyl-3-hydroxy-hexanoyl-ACP -> 4-methyl-trans-hex-2-enoyl-ACP + Water  (cytosol)

34. 4mthex2eACP[c][e]:nad[c]P+ oxidoreductase (A-specific) (EAR4M6), EC 1.3.1.10
   4-methyl-trans-hex-2-enoyl-ACP + proton + Nicotinamide adenine dinucleotide phosphate - reduced -> 4-methyl-hexanoyl-ACP + Nicotinamide adenine dinucleotide phosphate  (cytosol)

35. 4-methyl-hexanoyl-ACPmalonyl-[acyl-carrier-protein] C-acyltransferase (decarboxylating) (3OAS4M6), EC 2.3.1.41
   4-methyl-hexanoyl-ACP + proton + Malonyl-[acyl-carrier protein] -> 6-methyl-3-oxo-octanoyl-ACP + acyl carrier protein + Carbon dioxide  (cytosol)
   Genes: (SMU102_RS08685 or SMU102_RS09605) and SMU102_RS08660

36. 6-methyl-3-oxo-octanoyl-ACPNADP+ oxidoreductase (3OAR6M8), EC 1.1.1.100
   6-methyl-3-oxo-octanoyl-ACP + proton + Nicotinamide adenine dinucleotide phosphate - reduced <-> 6-methyl-3-hydroxy-octanoyl-ACP + Nicotinamide adenine dinucleotide phosphate  (cytosol)
   Genes: SMU102_RS09595 or SMU102_RS08680

37. 6-methyl-3-hydroxy-octanoyl-ACP hydro-lyase (3HAD6M8), EC 4.2.1.59
   6-methyl-3-hydroxy-octanoyl-ACP -> 6-methyl-trans-oct-2-enoyl-ACP + Water  (cytosol)

38. 6mtoct2eACP[c][e]:nad[c]P+ oxidoreductase (A-specific) (EAR6M8), EC 1.3.1.10
   6-methyl-trans-oct-2-enoyl-ACP + proton + Nicotinamide adenine dinucleotide phosphate - reduced -> 6-methyl-octanoyl-ACP + Nicotinamide adenine dinucleotide phosphate  (cytosol)

39. 6-methyl-octanoyl-ACPmalonyl-[acyl-carrier-protein] C-acyltransferase (decarboxylating) (3OAS6M8), EC 2.3.1.41
   6-methyl-octanoyl-ACP + proton + Malonyl-[acyl-carrier protein] -> 8-methyl-3-oxo-decanoyl-ACP + acyl carrier protein + Carbon dioxide  (cytosol)
   Genes: (SMU102_RS09605 or SMU102_RS08685) and SMU102_RS08660

40. 8-methyl-3-oxo-decanoyl-ACPNADP+ oxidoreductase (3OAR8M10), EC 1.1.1.100
   8-methyl-3-oxo-decanoyl-ACP + proton + Nicotinamide adenine dinucleotide phosphate - reduced <-> 8-methyl-3-hydroxy-decanoyl-ACP + Nicotinamide adenine dinucleotide phosphate  (cytosol)
   Genes: SMU102_RS08680 or SMU102_RS09595

41. 8-methyl-3-hydroxy-decanoyl-ACP hydro-lyase (3HAD8M10), EC 4.2.1.59
   8-methyl-3-hydroxy-decanoyl-ACP -> 8-methyl-trans-dec-2-enoyl-ACP + Water  (cytosol)

42. 8mtdec2eACP[c][e]:nad[c]P+ oxidoreductase (A-specific) (EAR8M10), EC 1.3.1.10
   8-methyl-trans-dec-2-enoyl-ACP + proton + Nicotinamide adenine dinucleotide phosphate - reduced -> 8-methyl-decanoyl-ACP + Nicotinamide adenine dinucleotide phosphate  (cytosol)

43. 8-methyl-decanoyl-ACPmalonyl-[acyl-carrier-protein] C-acyltransferase (decarboxylating) (3OAS8M10), EC 2.3.1.41
   8-methyl-decanoyl-ACP + proton + Malonyl-[acyl-carrier protein] -> 10-methyl-3-oxo-dodecanoyl-ACP + acyl carrier protein + Carbon dioxide  (cytosol)
   Genes: (SMU102_RS08685 or SMU102_RS09605) and SMU102_RS08660

44. 10-methyl-3-oxo-dodecanoyl-ACPNADP+ oxidoreductase (3OAR10M12), EC 1.1.1.100
   10-methyl-3-oxo-dodecanoyl-ACP + proton + Nicotinamide adenine dinucleotide phosphate - reduced <-> 10-methyl-3-hydroxy-dodecanoyl-ACP + Nicotinamide adenine dinucleotide phosphate  (cytosol)
   Genes: SMU102_RS08680 or SMU102_RS09595

45. 10-methyl-3-hydroxy-dodecanoyl-ACP hydro-lyase (3HAD10M12), EC 4.2.1.59
   10-methyl-3-hydroxy-dodecanoyl-ACP -> 10-methyl-trans-dodec-2-enoyl-ACP + Water  (cytosol)

46. 10mtddec2eACP[c][e]:nad[c]P+ oxidoreductase (A-specific) (EAR10M12), EC 1.3.1.10
   10-methyl-trans-dodec-2-enoyl-ACP + proton + Nicotinamide adenine dinucleotide phosphate - reduced -> 10-methyl-dodecanoyl-ACP + Nicotinamide adenine dinucleotide phosphate  (cytosol)

47. 10-methyl-dodecanoyl-ACPmalonyl-[acyl-carrier-protein] C-acyltransferase (decarboxylating) (3OAS10M12), EC 2.3.1.41
   10-methyl-dodecanoyl-ACP + proton + Malonyl-[acyl-carrier protein] -> 12-methyl-3-oxo-tetra-decanoyl-ACP + acyl carrier protein + Carbon dioxide  (cytosol)
   Genes: SMU102_RS08660 and (SMU102_RS08685 or SMU102_RS09605)

48. 12-methyl-3-oxo-tetra-decanoyl-ACPNADP+ oxidoreductase (3OAR12M14), EC 1.1.1.100
   12-methyl-3-oxo-tetra-decanoyl-ACP + proton + Nicotinamide adenine dinucleotide phosphate - reduced <-> 12-methyl-3-hydroxy-tetra-decanoyl-ACP + Nicotinamide adenine dinucleotide phosphate  (cytosol)
   Genes: SMU102_RS09595 or SMU102_RS08680

49. 12-methyl-3-hydroxy-tetra-decanoyl-ACP hydro-lyase (3HAD12M14), EC 4.2.1.59
   12-methyl-3-hydroxy-tetra-decanoyl-ACP -> 12-methyl-trans-tetra-dec-2-enoyl-ACP + Water  (cytosol)

50. 12mtmrs2eACP[c][e]:nad[c]P+ oxidoreductase (A-specific) (EAR12M14), EC 1.3.1.10
   12-methyl-trans-tetra-dec-2-enoyl-ACP + proton + Nicotinamide adenine dinucleotide phosphate - reduced -> 12-methyl-tetra-decanoyl-ACP + Nicotinamide adenine dinucleotide phosphate  (cytosol)

51. 12-methyl-tetra-decanoyl-ACPmalonyl-[acyl-carrier-protein] C-acyltransferase (decarboxylating) (3OAS12M14), EC 2.3.1.41
   12-methyl-tetra-decanoyl-ACP + proton + Malonyl-[acyl-carrier protein] -> 14-methyl-3-oxo-hexa-decanoyl-ACP + acyl carrier protein + Carbon dioxide  (cytosol)
   Genes: SMU102_RS08660 and (SMU102_RS08685 or SMU102_RS09605)

52. 14-methyl-3-oxo-hexa-decanoyl-ACPNADP+ oxidoreductase (3OAR14M16), EC 1.1.1.100
   14-methyl-3-oxo-hexa-decanoyl-ACP + proton + Nicotinamide adenine dinucleotide phosphate - reduced <-> 14-methyl-3-hydroxy-hexa-decanoyl-ACP + Nicotinamide adenine dinucleotide phosphate  (cytosol)
   Genes: SMU102_RS09595 or SMU102_RS08680

53. 14-methyl-3-hydroxy-hexa-decanoyl-ACP hydro-lyase (3HAD14M16), EC 4.2.1.59
   14-methyl-3-hydroxy-hexa-decanoyl-ACP -> 14-methyl-trans-hexa-dec-2-enoyl-ACP + Water  (cytosol)

54. 14mtpalm2eACP[c][e]:nad[c]P+ oxidoreductase (A-specific) (EAR14M16), EC 1.3.1.10
   14-methyl-trans-hexa-dec-2-enoyl-ACP + proton + Nicotinamide adenine dinucleotide phosphate - reduced -> 14-methyl-hexa-decanoyl-ACP + Nicotinamide adenine dinucleotide phosphate  (cytosol)

55. 4-methyl-pentanoyl-ACPmalonyl-[acyl-carrier-protein] C-acyltransferase (decarboxylating) (3OAS4M5), EC 2.3.1.41
   4-methyl-pentanoyl-ACP + proton + Malonyl-[acyl-carrier protein] -> 6-methyl-3-oxo-heptanoyl-ACP + acyl carrier protein + Carbon dioxide  (cytosol)
   Genes: (SMU102_RS09605 or SMU102_RS08685) and SMU102_RS08660

56. 6-methyl-3-oxo-heptanoyl-ACPNADP+ oxidoreductase (3OAR6M7), EC 1.1.1.100
   6-methyl-3-oxo-heptanoyl-ACP + proton + Nicotinamide adenine dinucleotide phosphate - reduced <-> 6-methyl-3-hydroxy-heptanoyl-ACP + Nicotinamide adenine dinucleotide phosphate  (cytosol)
   Genes: SMU102_RS09595 or SMU102_RS08680

57. 6-methyl-heptanoyl-ACPmalonyl-[acyl-carrier-protein] C-acyltransferase (decarboxylating) (3OAS6M7), EC 2.3.1.41
   6-methyl-heptanoyl-ACP + proton + Malonyl-[acyl-carrier protein] -> 8-methyl-3-oxo-nonanoyl-ACP + acyl carrier protein + Carbon dioxide  (cytosol)
   Genes: SMU102_RS08660 and (SMU102_RS08685 or SMU102_RS09605)

58. 8-methyl-3-oxo-nonanoyl-ACPNADP+ oxidoreductase (3OAR8M9), EC 1.1.1.100
   8-methyl-3-oxo-nonanoyl-ACP + proton + Nicotinamide adenine dinucleotide phosphate - reduced <-> 8-methyl-3-hydroxy-nonanoyl-ACP + Nicotinamide adenine dinucleotide phosphate  (cytosol)
   Genes: SMU102_RS08680 or SMU102_RS09595

59. 8-methyl-nonanoyl-ACPmalonyl-[acyl-carrier-protein] C-acyltransferase (decarboxylating) (3OAS8M9), EC 2.3.1.41
   8-methyl-nonanoyl-ACP + proton + Malonyl-[acyl-carrier protein] -> 10-methyl-3-oxo-undecanoyl-ACP + acyl carrier protein + Carbon dioxide  (cytosol)
   Genes: SMU102_RS08660 and (SMU102_RS08685 or SMU102_RS09605)

60. 10-methyl-3-oxo-undecanoyl-ACPNADP+ oxidoreductase (3OAR10M11), EC 1.1.1.100
   10-methyl-3-oxo-undecanoyl-ACP + proton + Nicotinamide adenine dinucleotide phosphate - reduced <-> 10-methyl-3-hydroxy-undecanoyl-ACP + Nicotinamide adenine dinucleotide phosphate  (cytosol)
   Genes: SMU102_RS09595 or SMU102_RS08680

61. 3-hydroxyacyl-CoA dehydratase (3-hydroxybutanoyl-CoA) (ECOAH1), EC 4.2.1.17
   (S)-3-hydroxybutanoyl-CoA(4-) <-> crotonoyl-CoA(4-) + Water  (cytosol)
   Genes: WP_002264077.1

62. 3-hydroxyacyl-CoA dehydratase (3-hydroxyisobutyryl-CoA) (ECOAH12), EC 4.2.1.17
   2-Methylprop-2-enoyl-CoA + Water -> (S)-3-Hydroxyisobutyryl-CoA  (cytosol)
   Genes: WP_002264077.1

63. 3-hydroxyacyl-CoA dehydratase (3-hydroxyoctanoyl-CoA) (ECOAH3), EC 4.2.1.17
   (S)-3-Hydroxyoctanoyl-CoA <-> Water + trans-Oct-2-enoyl-CoA  (cytosol)
   Genes: WP_002264077.1

64. 3-hydroxyacyl-CoA dehydratase (3-hydroxydecanoyl-CoA) (ECOAH4), EC 4.2.1.17
   (S)-3-Hydroxydecanoyl-CoA <-> trans-Dec-2-enoyl-CoA + Water  (cytosol)
   Genes: WP_002264077.1

65. 3-hydroxyacyl-CoA dehydratase (3-hydroxydodecanoyl-CoA) (ECOAH5), EC 4.2.1.17
   (S)-3-Hydroxydodecanoyl-CoA <-> trans-Dodec-2-enoyl-CoA + Water  (cytosol)
   Genes: WP_002264077.1

66. 3-hydroxyacyl-CoA dehydratase (3-hydroxytetradecanoyl-CoA) (ECOAH6), EC 4.2.1.17
   (S)-3-Hydroxytetradecanoyl-CoA <-> Water + trans-Tetradec-2-enoyl-CoA  (cytosol)
   Genes: WP_002264077.1

67. 3-hydroxyacyl-CoA dehydratase (3-hydroxyhexadecanoyl-CoA) (ECOAH7), EC 4.2.1.17
   (S)-3-Hydroxyhexadecanoyl-CoA <-> Water + trans-Hexadec-2-enoyl-CoA  (cytosol)
   Genes: WP_002264077.1

68. 2-Methylprop-2-enoyl-CoA (2-Methylbut-2-enoyl-CoA) (ECOAH9), EC 4.2.1.17
   2-methylcrotonoyl-CoA(4-) + Water <-> (2S,3S)-3-hydroxy-2-methylbutanoyl-CoA(4-)  (cytosol)
   Genes: WP_002264077.1

69. Fatty-Acid- Coenzyme A Ligase (Tetradecanoate) (FACOAL140i), EC 6.2.1.3
   ATP + Coenzyme A + tetradecanoate (n-C14:0) -> AMP + Diphosphate + Tetradecanoyl-CoA (n-C14:0CoA)  (cytosol)
   Genes: SMU102_RS08265

70. C160 Fatty Acid Activation (FACOAL160i), EC 6.2.1.3
   ATP + Coenzyme A + Hexadecanoate (n-C16:0) -> AMP + Palmitoyl-CoA (n-C16:0CoA) + Diphosphate  (cytosol)
   Genes: SMU102_RS08265

71. Fatty-Acid- Coenzyme A Ligase (Hexadecenoate) (FACOAL161)
   ATP + Coenzyme A + Hexadecenoate (n-C16:1) <-> AMP + Hexadecenoyl-CoA (n-C16:1CoA) + Diphosphate  (cytosol)
   Genes: SMU102_RS08265

72. C180 Fatty Acid Activation (FACOAL180i), EC 6.2.1.3
   ATP + Coenzyme A + octadecanoate (n-C18:0) -> AMP + Diphosphate + Stearoyl-CoA (n-C18:0CoA)  (cytosol)
   Genes: SMU102_RS08265

73. C181 Fatty Acid Activation (FACOAL181i), EC 6.2.1.3
   ATP + Coenzyme A + octadecenoate (n-C18:1) -> AMP + Octadecenoyl-CoA (n-C18:1CoA) + Diphosphate  (cytosol)
   Genes: SMU102_RS08265

74. fatty-acid--CoA ligase (ANTEISO15) (FACOALAI15), EC 6.2.1.3
   ATP + Coenzyme A + Fatty acid (Anteiso-C15:0) <-> fa4coa,Anteiso-C15:0 CoA Anteisopentadecanoyl-CoA + AMP + Diphosphate  (cytosol)
   Genes: SMU102_RS08265

75. fatty-acid--CoA ligase (ANTEISO17) (FACOALAI17), EC 6.2.1.3
   ATP + Coenzyme A + Fatty acid (Anteiso-C17:0) <-> fa12coa,Anteiso-C17:0 CoA Anteisoheptadecanoyl-CoA + AMP + Diphosphate  (cytosol)
   Genes: SMU102_RS08265

76. fatty-acid--CoA ligase (ISO14) (FACOALI14), EC 6.2.1.3
   ATP + Coenzyme A + Fatty acid (Iso-C14:0) <-> AMP + fa1coa,Iso-C14:0 CoA Isotetradecanoyl-CoA + Diphosphate  (cytosol)
   Genes: SMU102_RS08265

77. fatty-acid--CoA ligase (ISO15) (FACOALI15), EC 6.2.1.3
   ATP + Coenzyme A + Fatty acid (Iso-C15:0) <-> AMP + fa3coa,Iso-C15:0 CoA Isopentadecanoyl-CoA + Diphosphate  (cytosol)
   Genes: SMU102_RS08265

78. fatty-acid--CoA ligase (ISO16) (FACOALI16), EC 6.2.1.3
   ATP + Coenzyme A + Fatty acid (iso-C16:0) <-> AMP + fa6coa,Iso-C16:0 CoA Isohexadecanoyl-CoA + Diphosphate  (cytosol)
   Genes: SMU102_RS08265

79. fatty-acid--CoA ligase (ISO17) (FACOALI17), EC 6.2.1.3
   ATP + Coenzyme A + Fatty acid (Iso-C17:0) <-> AMP + fa11coa, Iso-C17:0 CoA Isoheptadecanoyl-CoA + Diphosphate  (cytosol)
   Genes: SMU102_RS08265

80. beta-ketoacyl-ACP synthase (KAS14), EC 2.3.1.41
   Acetyl-ACP + proton + Malonyl-[acyl-carrier protein] -> acyl carrier protein + Acetoacetyl-ACP + Carbon dioxide  (cytosol)
   Genes: SMU102_RS08660 and (SMU102_RS08685 or SMU102_RS09605)

81. 3-oxoacyl-[acyl-carrier-protein] reductase (n-C4:0) (3OAR40), EC 1.1.1.100
   Acetoacetyl-ACP + proton + Nicotinamide adenine dinucleotide phosphate - reduced <-> (3R)-3-Hydroxyacyl-[acyl-carrier protein] + Nicotinamide adenine dinucleotide phosphate  (cytosol)
   Genes: SMU102_RS08680 or SMU102_RS09595

82. 3-hydroxyacyl-[acyl-carrier-protein] dehydratase (n-C4:0) (3HAD40), EC 4.2.1.59
   (3R)-3-Hydroxyacyl-[acyl-carrier protein] -> But-2-enoyl-[acyl-carrier protein] + Water  (cytosol)

83. enoyl-[acyl-carrier-protein] reductase (NADH) (n-C4:0) (EAR40x), EC 1.3.1.9
   But-2-enoyl-[acyl-carrier protein] + proton + Nicotinamide adenine dinucleotide - reduced -> Butyryl-ACP (n-C4:0ACP) + Nicotinamide adenine dinucleotide  (cytosol)

84. 3-oxoacyl-[acyl-carrier-protein] synthase (n-C6:0) (3OAS60), EC 2.3.1.41
   Butyryl-ACP (n-C4:0ACP) + proton + Malonyl-[acyl-carrier protein] -> 3-Oxohexanoyl-[acyl-carrier protein] + acyl carrier protein + Carbon dioxide  (cytosol)
   Genes: (SMU102_RS08685 or SMU102_RS09605) and SMU102_RS08660

85. 3-oxoacyl-[acyl-carrier-protein] reductase (n-C6:0) (3OAR60), EC 1.1.1.100
   3-Oxohexanoyl-[acyl-carrier protein] + proton + Nicotinamide adenine dinucleotide phosphate - reduced <-> (R)-3-Hydroxyhexanoyl-[acyl-carrier protein] + Nicotinamide adenine dinucleotide phosphate  (cytosol)
   Genes: SMU102_RS09595 or SMU102_RS08680

86. 3-hydroxyacyl-[acyl-carrier-protein] dehydratase (n-C6:0) (3HAD60), EC 4.2.1.59
   (R)-3-Hydroxyhexanoyl-[acyl-carrier protein] -> Water + trans-Hex-2-enoyl-[acyl-carrier protein]  (cytosol)

87. enoyl-[acyl-carrier-protein] reductase (NADH) (n-C6:0) (EAR60x), EC 1.3.1.9
   proton + Nicotinamide adenine dinucleotide - reduced + trans-Hex-2-enoyl-[acyl-carrier protein] -> Hexanoyl-ACP (n-C6:0ACP) + Nicotinamide adenine dinucleotide  (cytosol)

88. 3-oxoacyl-[acyl-carrier-protein] synthase (n-C8:0) (3OAS80), EC 2.3.1.41
   proton + Hexanoyl-ACP (n-C6:0ACP) + Malonyl-[acyl-carrier protein] -> 3-Oxooctanoyl-[acyl-carrier protein] + acyl carrier protein + Carbon dioxide  (cytosol)
   Genes: SMU102_RS08660 and (SMU102_RS09605 or SMU102_RS08685)

89. 3-oxoacyl-[acyl-carrier-protein] reductase (n-C8:0) (3OAR80), EC 1.1.1.100
   3-Oxooctanoyl-[acyl-carrier protein] + proton + Nicotinamide adenine dinucleotide phosphate - reduced <-> (R)-3-Hydroxyoctanoyl-[acyl-carrier protein] + Nicotinamide adenine dinucleotide phosphate  (cytosol)
   Genes: SMU102_RS09595 or SMU102_RS08680

90. 3-hydroxyacyl-[acyl-carrier-protein] dehydratase (n-C8:0) (3HAD80), EC 4.2.1.59
   (R)-3-Hydroxyoctanoyl-[acyl-carrier protein] -> Water + trans-Oct-2-enoyl-[acyl-carrier protein]  (cytosol)

91. enoyl-[acyl-carrier-protein] reductase (NADH) (n-C8:0) (EAR80x), EC 1.3.1.9
   proton + Nicotinamide adenine dinucleotide - reduced + trans-Oct-2-enoyl-[acyl-carrier protein] -> Nicotinamide adenine dinucleotide + Octanoyl-ACP (n-C8:0ACP)  (cytosol)

92. 3-oxoacyl-[acyl-carrier-protein] synthase (n-C10:0) (3OAS100), EC 2.3.1.41
   proton + Malonyl-[acyl-carrier protein] + Octanoyl-ACP (n-C8:0ACP) -> 3-Oxodecanoyl-[acyl-carrier protein] + acyl carrier protein + Carbon dioxide  (cytosol)
   Genes: SMU102_RS08660 and (SMU102_RS09605 or SMU102_RS08685)

93. 3-oxoacyl-[acyl-carrier-protein] reductase (n-C10:0) (3OAR100), EC 1.1.1.100
   3-Oxodecanoyl-[acyl-carrier protein] + proton + Nicotinamide adenine dinucleotide phosphate - reduced <-> (R)-3-Hydroxydecanoyl-[acyl-carrier protein] + Nicotinamide adenine dinucleotide phosphate  (cytosol)
   Genes: SMU102_RS08680 or SMU102_RS09595

94. 3-hydroxyacyl-[acyl-carrier-protein] dehydratase (n-C10:0) (3HAD100), EC 4.2.1.59
   (R)-3-Hydroxydecanoyl-[acyl-carrier protein] -> Water + trans-Dec-2-enoyl-[acyl-carrier protein]  (cytosol)

95. enoyl-[acyl-carrier-protein] reductase (NADH) (n-C10:0) (EAR100x), EC 1.3.1.9
   proton + Nicotinamide adenine dinucleotide - reduced + trans-Dec-2-enoyl-[acyl-carrier protein] -> Decanoyl-ACP (n-C10:0ACP) + Nicotinamide adenine dinucleotide  (cytosol)

96. 3-oxoacyl-[acyl-carrier-protein] synthase (n-C12:0) (3OAS120), EC 2.3.1.41
   Decanoyl-ACP (n-C10:0ACP) + proton + Malonyl-[acyl-carrier protein] -> 3-Oxododecanoyl-[acyl-carrier protein] + acyl carrier protein + Carbon dioxide  (cytosol)
   Genes: SMU102_RS08660 and (SMU102_RS08685 or SMU102_RS09605)

97. 3-oxoacyl-[acyl-carrier-protein] reductase (n-C12:0) (3OAR120), EC 1.1.1.100
   3-Oxododecanoyl-[acyl-carrier protein] + proton + Nicotinamide adenine dinucleotide phosphate - reduced <-> (R)-3-Hydroxydodecanoyl-[acyl-carrier protein] + Nicotinamide adenine dinucleotide phosphate  (cytosol)
   Genes: SMU102_RS08680 or SMU102_RS09595

98. 3-hydroxyacyl-[acyl-carrier-protein] dehydratase (n-C12:0) (3HAD120), EC 4.2.1.59
   (R)-3-Hydroxydodecanoyl-[acyl-carrier protein] -> Water + trans-Dodec-2-enoyl-[acyl-carrier protein]  (cytosol)

99. enoyl-[acyl-carrier-protein] reductase (NADH) (n-C12:0) (EAR120x), EC 1.3.1.9
   proton + Nicotinamide adenine dinucleotide - reduced + trans-Dodec-2-enoyl-[acyl-carrier protein] -> Dodecanoyl-ACP (n-C12:0ACP) + Nicotinamide adenine dinucleotide  (cytosol)

100. 3-oxoacyl-[acyl-carrier-protein] synthase (n-C14:0) (3OAS140), EC 2.3.1.41
   Dodecanoyl-ACP (n-C12:0ACP) + proton + Malonyl-[acyl-carrier protein] -> 3-Oxotetradecanoyl-[acyl-carrier protein] + acyl carrier protein + Carbon dioxide  (cytosol)
   Genes: SMU102_RS08660 and (SMU102_RS08685 or SMU102_RS09605)

101. 3-oxoacyl-[acyl-carrier-protein] reductase (n-C14:0) (3OAR140), EC 1.1.1.100
   3-Oxotetradecanoyl-[acyl-carrier protein] + proton + Nicotinamide adenine dinucleotide phosphate - reduced <-> (R)-3-Hydroxytetradecanoyl-[acyl-carrier protein] + Nicotinamide adenine dinucleotide phosphate  (cytosol)
   Genes: SMU102_RS08680 or SMU102_RS09595

102. 3-hydroxyacyl-[acyl-carrier-protein] dehydratase (n-C14:0) (3HAD140), EC 4.2.1.59
   (R)-3-Hydroxytetradecanoyl-[acyl-carrier protein] -> Water + trans-Tetradec-2-enoyl-[acyl-carrier protein]  (cytosol)

103. enoyl-[acyl-carrier-protein] reductase (NADH) (n-C14:0) (EAR140x), EC 1.3.1.9
   proton + Nicotinamide adenine dinucleotide - reduced + trans-Tetradec-2-enoyl-[acyl-carrier protein] -> Myristoyl-ACP (n-C14:0ACP) + Nicotinamide adenine dinucleotide  (cytosol)

104. 3-oxoacyl-[acyl-carrier-protein] synthase (n-C16:0) (3OAS160), EC 2.3.1.41
   proton + Malonyl-[acyl-carrier protein] + Myristoyl-ACP (n-C14:0ACP) -> 3-Oxohexadecanoyl-[acyl-carrier protein] + acyl carrier protein + Carbon dioxide  (cytosol)
   Genes: (SMU102_RS09605 or SMU102_RS08685) and SMU102_RS08660

105. 3-oxoacyl-[acyl-carrier-protein] reductase (n-C16:0) (3OAR160), EC 1.1.1.100
   3-Oxohexadecanoyl-[acyl-carrier protein] + proton + Nicotinamide adenine dinucleotide phosphate - reduced <-> R-3-hydroxypalmitoyl-[acyl-carrier protein] + Nicotinamide adenine dinucleotide phosphate  (cytosol)
   Genes: SMU102_RS08680 or SMU102_RS09595

106. 3-hydroxyacyl-[acyl-carrier-protein] dehydratase (n-C16:0) (3HAD160), EC 4.2.1.59
   R-3-hydroxypalmitoyl-[acyl-carrier protein] -> Water + trans-Hexadec-2-enoyl-[acyl-carrier protein]  (cytosol)

107. enoyl-[acyl-carrier-protein] reductase (NADH) (n-C16:0) (EAR160x), EC 1.3.1.9
   proton + Nicotinamide adenine dinucleotide - reduced + trans-Hexadec-2-enoyl-[acyl-carrier protein] -> Nicotinamide adenine dinucleotide + Palmitoyl-ACP (n-C16:0ACP)  (cytosol)

108. 3-oxoacyl-[acyl-carrier-protein] synthase (n-C18:0) (3OAS180), EC 2.3.1.41
   proton + Malonyl-[acyl-carrier protein] + Palmitoyl-ACP (n-C16:0ACP) -> 3-Oxooctadecanoyl-[acyl-carrier protein] + acyl carrier protein + Carbon dioxide  (cytosol)
   Genes: (SMU102_RS09605 or SMU102_RS08685) and SMU102_RS08660

109. 3-oxoacyl-[acyl-carrier-protein] reductase (n-C18:0) (3OAR180), EC 1.1.1.100
   3-Oxooctadecanoyl-[acyl-carrier protein] + proton + Nicotinamide adenine dinucleotide phosphate - reduced <-> (R)-3-Hydroxyoctadecanoyl-[acyl-carrier protein] + Nicotinamide adenine dinucleotide phosphate  (cytosol)
   Genes: SMU102_RS09595 or SMU102_RS08680

110. 3-hydroxyacyl-[acyl-carrier-protein] dehydratase (n-C18:0) (3HAD180), EC 4.2.1.59
   (R)-3-Hydroxyoctadecanoyl-[acyl-carrier protein] -> Water + trans-octadec-2-enoyl-[acyl-carrier protein]  (cytosol)

111. enoyl-[acyl-carrier-protein] reductase (NADH) (n-C18:0) (EAR180x), EC 1.3.1.9
   proton + Nicotinamide adenine dinucleotide - reduced + trans-octadec-2-enoyl-[acyl-carrier protein] -> Nicotinamide adenine dinucleotide + Octadecanoyl-ACP (n-C18:0ACP)  (cytosol)

112. Palmitoyl Coenzyme A Hydrolase (RE0578C)
   docosanoylcoa + Water <-> Coenzyme A + Behenic acid + proton  (cytosol)
   Genes: SMU102_RS01180 or WP_002265175.1

113. Palmitoyl Coenzyme A Hydrolase (RE0579C), EC 3.1.2.2
   Water + tetracosanoyl-CoA (n-C24:0CoA) <-> Coenzyme A + proton + lignocerate  (cytosol)
   Genes: SMU102_RS01180 or WP_002265175.1

114. RE3237 (RE3237C)
   Water + nervonyl coenzyme A <-> Coenzyme A + proton + nervonate  (cytosol)
   Genes: WP_002265175.1 or SMU102_RS01180

115. RE3238 (RE3238C)
   11-cis-eicosenoyl-CoA + Water <-> Eicosenoic acid + Coenzyme A + proton  (cytosol)
   Genes: SMU102_RS01180 or WP_002265175.1

116. RE3239 (RE3239C)
   cis-13-docosenoyl-CoA + Water <-> Coenzyme A + docosenoic acid (C22:1) + proton  (cytosol)
   Genes: SMU102_RS01180 or WP_002265175.1

Genes: SMU102_RS08680, SMU102_RS09595, SMU102_RS08660, SMU102_RS09605, SMU102_RS08685, WP_002264077.1, SMU102_RS08265, SMU102_RS01180, WP_002265175.1